One subsystem of ecModel_batch (SysBioChalmers/EnzymeConstrained_humanModels), a genome-scale metabolic model of Homo sapiens: 220 reactions and 27 genes.

- arachidonate + 2 O2 => pmet_HMR_1305 in the endoplasmic reticulum. (arm), encoded by PTGS2 or PTGS1.
- 5.2659e-08 prot_P35354 [extracellular] + pmet_HMR_1305 [endoplasmic reticulum] => prostaglandin G2 [endoplasmic reticulum]. (No1), encoded by PTGS2.
- 2 H+ + prostaglandin G2 => pmet_HMR_1307 in the endoplasmic reticulum. (arm), encoded by PTGS2 or PTGS1.
- 5.2659e-08 prot_P35354 [extracellular] + pmet_HMR_1307 [endoplasmic reticulum] => H2O [endoplasmic reticulum] + prostaglandin H2 [endoplasmic reticulum]. (No1), encoded by PTGS2.
- prostaglandin H2 [endoplasmic reticulum] + 1.025e-05 prot_P24557 [extracellular] => thromboxane A2 [endoplasmic reticulum]. (No1), encoded by TBXAS1.
- 5.2659e-08 prot_P23219 [extracellular] + pmet_HMR_1307 [endoplasmic reticulum] => H2O [endoplasmic reticulum] + prostaglandin H2 [endoplasmic reticulum]. (No2), encoded by PTGS1.
- 5.2659e-08 prot_P23219 [extracellular] + pmet_HMR_1305 [endoplasmic reticulum] => prostaglandin G2 [endoplasmic reticulum]. (No2), encoded by PTGS1.
- dihomo-gamma-linolenate + 2 O2 => pmet_HMR_1390 in the cytosol. (arm), encoded by PTGS2 or PTGS1.
- 5.2659e-08 prot_P35354 [extracellular] + pmet_HMR_1390 [cytosol] => prostaglandin G1 [cytosol]. (No1), encoded by PTGS2.
- 5.2659e-08 prot_P23219 [extracellular] + pmet_HMR_1390 [cytosol] => prostaglandin G1 [cytosol]. (No2), encoded by PTGS1.
- dihomo-gamma-linolenate + 2 O2 => pmet_HMR_1391 in the endoplasmic reticulum. (arm), encoded by PTGS2 or PTGS1.
- 5.2659e-08 prot_P35354 [extracellular] + pmet_HMR_1391 [endoplasmic reticulum] => prostaglandin G1 [endoplasmic reticulum]. (No1), encoded by PTGS2.
- 2 H+ + prostaglandin G1 => pmet_HMR_1393 in the endoplasmic reticulum. (arm), encoded by PTGS2 or PTGS1.
- 5.2659e-08 prot_P35354 [extracellular] + pmet_HMR_1393 [endoplasmic reticulum] => H2O [endoplasmic reticulum] + prostaglandin H1 [endoplasmic reticulum]. (No1), encoded by PTGS2.
- H2O + prostaglandin H1 => pmet_HMR_1393_REV in the endoplasmic reticulum. (reversible) (arm), encoded by PTGS2 or PTGS1.
- 5.2659e-08 prot_P35354 [extracellular] + pmet_HMR_1393_REV [endoplasmic reticulum] => 2 H+ [endoplasmic reticulum] + prostaglandin G1 [endoplasmic reticulum]. (reversible) (No1), encoded by PTGS2.
- 5.2659e-08 prot_P23219 [extracellular] + pmet_HMR_1393_REV [endoplasmic reticulum] => 2 H+ [endoplasmic reticulum] + prostaglandin G1 [endoplasmic reticulum]. (reversible) (No2), encoded by PTGS1.
- 5.2659e-08 prot_P23219 [extracellular] + pmet_HMR_1393 [endoplasmic reticulum] => H2O [endoplasmic reticulum] + prostaglandin H1 [endoplasmic reticulum]. (No2), encoded by PTGS1.
- 5.2659e-08 prot_P23219 [extracellular] + pmet_HMR_1391 [endoplasmic reticulum] => prostaglandin G1 [endoplasmic reticulum]. (No2), encoded by PTGS1.
- H2O + prostaglandin J2 => prostaglandin D2 in the cytosol. HMR 1332, no gene assigned.
- prostaglandin D2 => H2O + prostaglandin J2 in the cytosol. (reversible), no gene assigned.
- prostaglandin J2 => 15-deoxy-prostaglandin J2 + H2O in the cytosol. (reversible), no gene assigned.
- 15-deoxy-prostaglandin J2 + H2O => prostaglandin J2 in the cytosol. HMR_1375, no gene assigned.
- GSH + prostaglandin J2 => pmet_HMR_1367 in the cytosol. (arm), encoded by MGST1 or GSTP1 or MGST2 or GSTT2 or GSTZ1 or GSTT2B or GSTM1 or GSTM3 or MGST3 or PTGES or GSTO1 or GSTM4 or GSTA4 or AKR1C3 or GSTK1 or GSTM2.
- 2.0276e-07 prot_P10620 [extracellular] + pmet_HMR_1367 [cytosol] => S-(PGJ2)-glutathione [cytosol]. (No1), encoded by MGST1.
- S-(PGJ2)-glutathione => pmet_HMR_1367_REV in the cytosol. (reversible) (arm), encoded by MGST1 or GSTP1 or MGST2 or GSTT2 or GSTZ1 or GSTT2B or GSTM1 or GSTM3 or MGST3 or PTGES or GSTO1 or GSTM4 or GSTA4 or AKR1C3 or GSTK1 or GSTM2.
- 2.8935e-08 prot_P10620 [extracellular] + pmet_HMR_1367_REV [cytosol] => GSH [cytosol] + prostaglandin J2 [cytosol]. (reversible) (No1), encoded by MGST1.
- GSH + prostaglandin A2 => pmet_HMR_1370 in the cytosol. (arm), encoded by MGST1 or GSTP1 or MGST2 or GSTT2 or GSTZ1 or GSTT2B or GSTM1 or GSTM3 or MGST3 or PTGES or GSTO1 or GSTM4 or GSTA4 or GSTK1 or GSTM2.
- 2.0276e-07 prot_P10620 [extracellular] + pmet_HMR_1370 [cytosol] => S-(PGA2)-glutathione [cytosol]. (No1), encoded by MGST1.
- S-(PGA2)-glutathione => pmet_HMR_1370_REV in the cytosol. (reversible) (arm), encoded by MGST1 or GSTP1 or MGST2 or GSTT2 or GSTZ1 or GSTT2B or GSTM1 or GSTM3 or MGST3 or PTGES or GSTO1 or GSTM4 or GSTA4 or GSTK1 or GSTM2.
- 2.8935e-08 prot_P10620 [extracellular] + pmet_HMR_1370_REV [cytosol] => GSH [cytosol] + prostaglandin A2 [cytosol]. (reversible) (No1), encoded by MGST1.
- delta-12-prostaglandin J2 + GSH => pmet_HMR_1379 in the cytosol. (arm), encoded by MGST1 or GSTP1 or MGST2 or GSTT2 or GSTZ1 or GSTT2B or GSTM1 or GSTM3 or MGST3 or PTGES or GSTO1 or GSTM4 or GSTA4 or GSTK1 or GSTM2.
- 2.0276e-07 prot_P10620 [extracellular] + pmet_HMR_1379 [cytosol] => S-(9-deoxy-delta9,12-PGD2)-glutathione [cytosol]. (No1), encoded by MGST1.
- H+ [cytosol] + NADPH [cytosol] + S-(9-deoxy-delta9,12-PGD2)-glutathione [cytosol] + 0.0036075 prot_P42330 [extracellular] => NADP+ [cytosol] + S-(11-OH-9-deoxy-delta9,12-PGD2)-glutathione [cytosol]. (No1), encoded by AKR1C3.
- NADP+ [cytosol] + S-(11-OH-9-deoxy-delta9,12-PGD2)-glutathione [cytosol] + 1.1067e-06 prot_P42330 [extracellular] => H+ [cytosol] + NADPH [cytosol] + S-(9-deoxy-delta9,12-PGD2)-glutathione [cytosol]. (reversible) (No1), encoded by AKR1C3.
- S-(9-deoxy-delta9,12-PGD2)-glutathione => pmet_HMR_1379_REV in the cytosol. (reversible) (arm), encoded by MGST1 or GSTP1 or MGST2 or GSTT2 or GSTZ1 or GSTT2B or GSTM1 or GSTM3 or MGST3 or PTGES or GSTO1 or GSTM4 or GSTA4 or GSTK1 or GSTM2.
- 2.8935e-08 prot_P10620 [extracellular] + pmet_HMR_1379_REV [cytosol] => delta-12-prostaglandin J2 [cytosol] + GSH [cytosol]. (reversible) (No1), encoded by MGST1.
- 9-deoxy-delta12-PGD2 + GSH => pmet_HMR_1384 in the cytosol. (arm), encoded by MGST1 or GSTP1 or MGST2 or GSTT2 or GSTZ1 or GSTT2B or GSTM1 or GSTM3 or MGST3 or PTGES or GSTO1 or GSTM4 or GSTA4 or GSTK1 or GSTM2.
- 2.0276e-07 prot_P10620 [extracellular] + pmet_HMR_1384 [cytosol] => S-(9-deoxy-delta12-PGD2)-glutathione [cytosol]. (No1), encoded by MGST1.
- H+ [cytosol] + NADPH [cytosol] + S-(9-deoxy-delta12-PGD2)-glutathione [cytosol] + 0.0036075 prot_P42330 [extracellular] => NADP+ [cytosol] + S-(11-hydroxy-9-deoxy-delta12-PGD2)-glutathione [cytosol]. (No1), encoded by AKR1C3.
- NADP+ [cytosol] + S-(11-hydroxy-9-deoxy-delta12-PGD2)-glutathione [cytosol] + 1.1067e-06 prot_P42330 [extracellular] => H+ [cytosol] + NADPH [cytosol] + S-(9-deoxy-delta12-PGD2)-glutathione [cytosol]. (reversible) (No1), encoded by AKR1C3.
- S-(9-deoxy-delta12-PGD2)-glutathione => pmet_HMR_1384_REV in the cytosol. (reversible) (arm), encoded by MGST1 or GSTP1 or MGST2 or GSTT2 or GSTZ1 or GSTT2B or GSTM1 or GSTM3 or MGST3 or PTGES or GSTO1 or GSTM4 or GSTA4 or GSTK1 or GSTM2.
- 2.8935e-08 prot_P10620 [extracellular] + pmet_HMR_1384_REV [cytosol] => 9-deoxy-delta12-PGD2 [cytosol] + GSH [cytosol]. (reversible) (No1), encoded by MGST1.
- GSH + prostaglandin A1 => pmet_HMR_1398 in the cytosol. (arm), encoded by MGST1 or GSTP1 or MGST2 or GSTT2 or GSTZ1 or GSTT2B or GSTM1 or GSTM3 or MGST3 or PTGES or GSTO1 or GSTM4 or GSTA4 or GSTK1 or GSTM2.
- 2.0276e-07 prot_P10620 [extracellular] + pmet_HMR_1398 [cytosol] => S-(PGA1)-glutathione [cytosol]. (No1), encoded by MGST1.
- S-(PGA1)-glutathione => pmet_HMR_1398_REV in the cytosol. (reversible) (arm), encoded by MGST1 or GSTP1 or MGST2 or GSTT2 or GSTZ1 or GSTT2B or GSTM1 or GSTM3 or MGST3 or PTGES or GSTO1 or GSTM4 or GSTA4 or GSTK1 or GSTM2.
- 2.8935e-08 prot_P10620 [extracellular] + pmet_HMR_1398_REV [cytosol] => GSH [cytosol] + prostaglandin A1 [cytosol]. (reversible) (No1), encoded by MGST1.
- H2O + prostaglandin A1 => pmet_HMR_1395 in the cytosol. (arm), encoded by RPP14 or SCARF2.
- 0.00021368 prot_O95059 [extracellular] + pmet_HMR_1395 [cytosol] => prostaglandin E1 [cytosol]. (No1), encoded by RPP14.
- prostaglandin E1 => pmet_HMR_1394 in the cytosol. (arm), encoded by PTGES3 or PTGES2 or PTGES.
- 3.7037e-06 prot_Q15185 [extracellular] + pmet_HMR_1394 [cytosol] => prostaglandin H1 [cytosol]. (No1), encoded by PTGES3.
- prostaglandin H1 => pmet_HMR_1394_REV in the cytosol. (reversible) (arm), encoded by PTGES3 or PTGES2 or PTGES.
- 3.7037e-06 prot_Q15185 [extracellular] + pmet_HMR_1394_REV [cytosol] => prostaglandin E1 [cytosol]. (reversible) (No1), encoded by PTGES3.
- prostaglandin E1 => pmet_HMR_1395_REV in the cytosol. (reversible) (arm), encoded by RPP14 or SCARF2.
- 0.00021368 prot_O95059 [extracellular] + pmet_HMR_1395_REV [cytosol] => H2O [cytosol] + prostaglandin A1 [cytosol]. (reversible) (No1), encoded by RPP14.
- 0.00021368 prot_Q96GP6 [extracellular] + pmet_HMR_1395_REV [cytosol] => H2O [cytosol] + prostaglandin A1 [cytosol]. (reversible) (No2), encoded by SCARF2.
- 3.7037e-06 prot_Q9H7Z7 [extracellular] + pmet_HMR_1394_REV [cytosol] => prostaglandin E1 [cytosol]. (reversible) (No2), encoded by PTGES2.
- 3.7037e-06 prot_O14684 [extracellular] + pmet_HMR_1394_REV [cytosol] => prostaglandin E1 [cytosol]. (reversible) (No3), encoded by PTGES.
- 3.7037e-06 prot_Q9H7Z7 [extracellular] + pmet_HMR_1394 [cytosol] => prostaglandin H1 [cytosol]. (No2), encoded by PTGES2.
- 3.7037e-06 prot_O14684 [extracellular] + pmet_HMR_1394 [cytosol] => prostaglandin H1 [cytosol]. (No3), encoded by PTGES.
- 0.00021368 prot_Q96GP6 [extracellular] + pmet_HMR_1395 [cytosol] => prostaglandin E1 [cytosol]. (No2), encoded by SCARF2.
- 2.8935e-08 prot_P09211 [extracellular] + pmet_HMR_1398_REV [cytosol] => GSH [cytosol] + prostaglandin A1 [cytosol]. (reversible) (No2), encoded by GSTP1.
- 2.8935e-08 prot_Q99735 [extracellular] + pmet_HMR_1398_REV [cytosol] => GSH [cytosol] + prostaglandin A1 [cytosol]. (reversible) (No3), encoded by MGST2.
- 2.8935e-08 prot_O43708 [extracellular] + pmet_HMR_1398_REV [cytosol] => GSH [cytosol] + prostaglandin A1 [cytosol]. (reversible) (No4), encoded by GSTZ1.
- 2.8935e-08 prot_P0CG30 [extracellular] + pmet_HMR_1398_REV [cytosol] => GSH [cytosol] + prostaglandin A1 [cytosol]. (reversible) (No5), encoded by GSTT2B.
- 2.8935e-08 prot_P09488 [extracellular] + pmet_HMR_1398_REV [cytosol] => GSH [cytosol] + prostaglandin A1 [cytosol]. (reversible) (No6), encoded by GSTM1.
- 2.8935e-08 prot_P21266 [extracellular] + pmet_HMR_1398_REV [cytosol] => GSH [cytosol] + prostaglandin A1 [cytosol]. (reversible) (No7), encoded by GSTM3.
- 2.8935e-08 prot_O14880 [extracellular] + pmet_HMR_1398_REV [cytosol] => GSH [cytosol] + prostaglandin A1 [cytosol]. (reversible) (No8), encoded by MGST3.
- 3.7037e-06 prot_O14684 [extracellular] + pmet_HMR_1398_REV [cytosol] => GSH [cytosol] + prostaglandin A1 [cytosol]. (reversible) (No9), encoded by PTGES.
- 2.8935e-08 prot_P78417 [extracellular] + pmet_HMR_1398_REV [cytosol] => GSH [cytosol] + prostaglandin A1 [cytosol]. (reversible) (No10), encoded by GSTO1.
- 2.8935e-08 prot_Q03013 [extracellular] + pmet_HMR_1398_REV [cytosol] => GSH [cytosol] + prostaglandin A1 [cytosol]. (reversible) (No11), encoded by GSTM4.
- 2.8935e-08 prot_O15217 [extracellular] + pmet_HMR_1398_REV [cytosol] => GSH [cytosol] + prostaglandin A1 [cytosol]. (reversible) (No12), encoded by GSTA4.
- 2.8935e-08 prot_Q9Y2Q3 [extracellular] + pmet_HMR_1398_REV [cytosol] => GSH [cytosol] + prostaglandin A1 [cytosol]. (reversible) (No13), encoded by GSTK1.
- 2.8935e-08 prot_P28161 [extracellular] + pmet_HMR_1398_REV [cytosol] => GSH [cytosol] + prostaglandin A1 [cytosol]. (reversible) (No14), encoded by GSTM2.
- 2.0276e-07 prot_P09211 [extracellular] + pmet_HMR_1398 [cytosol] => S-(PGA1)-glutathione [cytosol]. (No2), encoded by GSTP1.
- 2.0276e-07 prot_Q99735 [extracellular] + pmet_HMR_1398 [cytosol] => S-(PGA1)-glutathione [cytosol]. (No3), encoded by MGST2.
- 2.0276e-07 prot_O43708 [extracellular] + pmet_HMR_1398 [cytosol] => S-(PGA1)-glutathione [cytosol]. (No4), encoded by GSTZ1.
- 2.0276e-07 prot_P0CG30 [extracellular] + pmet_HMR_1398 [cytosol] => S-(PGA1)-glutathione [cytosol]. (No5), encoded by GSTT2B.
- 2.0276e-07 prot_P09488 [extracellular] + pmet_HMR_1398 [cytosol] => S-(PGA1)-glutathione [cytosol]. (No6), encoded by GSTM1.
- 2.0276e-07 prot_P21266 [extracellular] + pmet_HMR_1398 [cytosol] => S-(PGA1)-glutathione [cytosol]. (No7), encoded by GSTM3.
- 2.0276e-07 prot_O14880 [extracellular] + pmet_HMR_1398 [cytosol] => S-(PGA1)-glutathione [cytosol]. (No8), encoded by MGST3.
- 3.7037e-06 prot_O14684 [extracellular] + pmet_HMR_1398 [cytosol] => S-(PGA1)-glutathione [cytosol]. (No9), encoded by PTGES.
- 2.0276e-07 prot_P78417 [extracellular] + pmet_HMR_1398 [cytosol] => S-(PGA1)-glutathione [cytosol]. (No10), encoded by GSTO1.
- 2.0276e-07 prot_Q03013 [extracellular] + pmet_HMR_1398 [cytosol] => S-(PGA1)-glutathione [cytosol]. (No11), encoded by GSTM4.
- 2.0276e-07 prot_O15217 [extracellular] + pmet_HMR_1398 [cytosol] => S-(PGA1)-glutathione [cytosol]. (No12), encoded by GSTA4.
- 2.0276e-07 prot_Q9Y2Q3 [extracellular] + pmet_HMR_1398 [cytosol] => S-(PGA1)-glutathione [cytosol]. (No13), encoded by GSTK1.
- 2.0276e-07 prot_P28161 [extracellular] + pmet_HMR_1398 [cytosol] => S-(PGA1)-glutathione [cytosol]. (No14), encoded by GSTM2.
- 2.8935e-08 prot_P09211 [extracellular] + pmet_HMR_1384_REV [cytosol] => 9-deoxy-delta12-PGD2 [cytosol] + GSH [cytosol]. (reversible) (No2), encoded by GSTP1.
- 2.8935e-08 prot_Q99735 [extracellular] + pmet_HMR_1384_REV [cytosol] => 9-deoxy-delta12-PGD2 [cytosol] + GSH [cytosol]. (reversible) (No3), encoded by MGST2.
- 2.8935e-08 prot_O43708 [extracellular] + pmet_HMR_1384_REV [cytosol] => 9-deoxy-delta12-PGD2 [cytosol] + GSH [cytosol]. (reversible) (No4), encoded by GSTZ1.
- 2.8935e-08 prot_P0CG30 [extracellular] + pmet_HMR_1384_REV [cytosol] => 9-deoxy-delta12-PGD2 [cytosol] + GSH [cytosol]. (reversible) (No5), encoded by GSTT2B.
- 2.8935e-08 prot_P09488 [extracellular] + pmet_HMR_1384_REV [cytosol] => 9-deoxy-delta12-PGD2 [cytosol] + GSH [cytosol]. (reversible) (No6), encoded by GSTM1.
- 2.8935e-08 prot_P21266 [extracellular] + pmet_HMR_1384_REV [cytosol] => 9-deoxy-delta12-PGD2 [cytosol] + GSH [cytosol]. (reversible) (No7), encoded by GSTM3.
- 2.8935e-08 prot_O14880 [extracellular] + pmet_HMR_1384_REV [cytosol] => 9-deoxy-delta12-PGD2 [cytosol] + GSH [cytosol]. (reversible) (No8), encoded by MGST3.
- 3.7037e-06 prot_O14684 [extracellular] + pmet_HMR_1384_REV [cytosol] => 9-deoxy-delta12-PGD2 [cytosol] + GSH [cytosol]. (reversible) (No9), encoded by PTGES.
- 2.8935e-08 prot_P78417 [extracellular] + pmet_HMR_1384_REV [cytosol] => 9-deoxy-delta12-PGD2 [cytosol] + GSH [cytosol]. (reversible) (No10), encoded by GSTO1.
- 2.8935e-08 prot_Q03013 [extracellular] + pmet_HMR_1384_REV [cytosol] => 9-deoxy-delta12-PGD2 [cytosol] + GSH [cytosol]. (reversible) (No11), encoded by GSTM4.
- 2.8935e-08 prot_O15217 [extracellular] + pmet_HMR_1384_REV [cytosol] => 9-deoxy-delta12-PGD2 [cytosol] + GSH [cytosol]. (reversible) (No12), encoded by GSTA4.
- 2.8935e-08 prot_Q9Y2Q3 [extracellular] + pmet_HMR_1384_REV [cytosol] => 9-deoxy-delta12-PGD2 [cytosol] + GSH [cytosol]. (reversible) (No13), encoded by GSTK1.
- 2.8935e-08 prot_P28161 [extracellular] + pmet_HMR_1384_REV [cytosol] => 9-deoxy-delta12-PGD2 [cytosol] + GSH [cytosol]. (reversible) (No14), encoded by GSTM2.
- 2.0276e-07 prot_P09211 [extracellular] + pmet_HMR_1384 [cytosol] => S-(9-deoxy-delta12-PGD2)-glutathione [cytosol]. (No2), encoded by GSTP1.
- 2.0276e-07 prot_Q99735 [extracellular] + pmet_HMR_1384 [cytosol] => S-(9-deoxy-delta12-PGD2)-glutathione [cytosol]. (No3), encoded by MGST2.
- 2.0276e-07 prot_O43708 [extracellular] + pmet_HMR_1384 [cytosol] => S-(9-deoxy-delta12-PGD2)-glutathione [cytosol]. (No4), encoded by GSTZ1.
- 2.0276e-07 prot_P0CG30 [extracellular] + pmet_HMR_1384 [cytosol] => S-(9-deoxy-delta12-PGD2)-glutathione [cytosol]. (No5), encoded by GSTT2B.
- 2.0276e-07 prot_P09488 [extracellular] + pmet_HMR_1384 [cytosol] => S-(9-deoxy-delta12-PGD2)-glutathione [cytosol]. (No6), encoded by GSTM1.
- 2.0276e-07 prot_P21266 [extracellular] + pmet_HMR_1384 [cytosol] => S-(9-deoxy-delta12-PGD2)-glutathione [cytosol]. (No7), encoded by GSTM3.
- 2.0276e-07 prot_O14880 [extracellular] + pmet_HMR_1384 [cytosol] => S-(9-deoxy-delta12-PGD2)-glutathione [cytosol]. (No8), encoded by MGST3.
- 3.7037e-06 prot_O14684 [extracellular] + pmet_HMR_1384 [cytosol] => S-(9-deoxy-delta12-PGD2)-glutathione [cytosol]. (No9), encoded by PTGES.
- 2.0276e-07 prot_P78417 [extracellular] + pmet_HMR_1384 [cytosol] => S-(9-deoxy-delta12-PGD2)-glutathione [cytosol]. (No10), encoded by GSTO1.
- 2.0276e-07 prot_Q03013 [extracellular] + pmet_HMR_1384 [cytosol] => S-(9-deoxy-delta12-PGD2)-glutathione [cytosol]. (No11), encoded by GSTM4.
- 2.0276e-07 prot_O15217 [extracellular] + pmet_HMR_1384 [cytosol] => S-(9-deoxy-delta12-PGD2)-glutathione [cytosol]. (No12), encoded by GSTA4.
- 2.0276e-07 prot_Q9Y2Q3 [extracellular] + pmet_HMR_1384 [cytosol] => S-(9-deoxy-delta12-PGD2)-glutathione [cytosol]. (No13), encoded by GSTK1.
- 2.0276e-07 prot_P28161 [extracellular] + pmet_HMR_1384 [cytosol] => S-(9-deoxy-delta12-PGD2)-glutathione [cytosol]. (No14), encoded by GSTM2.
- 2.8935e-08 prot_P09211 [extracellular] + pmet_HMR_1379_REV [cytosol] => delta-12-prostaglandin J2 [cytosol] + GSH [cytosol]. (reversible) (No2), encoded by GSTP1.
- 2.8935e-08 prot_Q99735 [extracellular] + pmet_HMR_1379_REV [cytosol] => delta-12-prostaglandin J2 [cytosol] + GSH [cytosol]. (reversible) (No3), encoded by MGST2.
- 2.8935e-08 prot_O43708 [extracellular] + pmet_HMR_1379_REV [cytosol] => delta-12-prostaglandin J2 [cytosol] + GSH [cytosol]. (reversible) (No4), encoded by GSTZ1.
- 2.8935e-08 prot_P0CG30 [extracellular] + pmet_HMR_1379_REV [cytosol] => delta-12-prostaglandin J2 [cytosol] + GSH [cytosol]. (reversible) (No5), encoded by GSTT2B.
- 2.8935e-08 prot_P09488 [extracellular] + pmet_HMR_1379_REV [cytosol] => delta-12-prostaglandin J2 [cytosol] + GSH [cytosol]. (reversible) (No6), encoded by GSTM1.
- 2.8935e-08 prot_P21266 [extracellular] + pmet_HMR_1379_REV [cytosol] => delta-12-prostaglandin J2 [cytosol] + GSH [cytosol]. (reversible) (No7), encoded by GSTM3.
- 2.8935e-08 prot_O14880 [extracellular] + pmet_HMR_1379_REV [cytosol] => delta-12-prostaglandin J2 [cytosol] + GSH [cytosol]. (reversible) (No8), encoded by MGST3.
- 3.7037e-06 prot_O14684 [extracellular] + pmet_HMR_1379_REV [cytosol] => delta-12-prostaglandin J2 [cytosol] + GSH [cytosol]. (reversible) (No9), encoded by PTGES.
- 2.8935e-08 prot_P78417 [extracellular] + pmet_HMR_1379_REV [cytosol] => delta-12-prostaglandin J2 [cytosol] + GSH [cytosol]. (reversible) (No10), encoded by GSTO1.
- 2.8935e-08 prot_Q03013 [extracellular] + pmet_HMR_1379_REV [cytosol] => delta-12-prostaglandin J2 [cytosol] + GSH [cytosol]. (reversible) (No11), encoded by GSTM4.
- 2.8935e-08 prot_O15217 [extracellular] + pmet_HMR_1379_REV [cytosol] => delta-12-prostaglandin J2 [cytosol] + GSH [cytosol]. (reversible) (No12), encoded by GSTA4.
- 2.8935e-08 prot_Q9Y2Q3 [extracellular] + pmet_HMR_1379_REV [cytosol] => delta-12-prostaglandin J2 [cytosol] + GSH [cytosol]. (reversible) (No13), encoded by GSTK1.
- 2.8935e-08 prot_P28161 [extracellular] + pmet_HMR_1379_REV [cytosol] => delta-12-prostaglandin J2 [cytosol] + GSH [cytosol]. (reversible) (No14), encoded by GSTM2.
- 2.0276e-07 prot_P09211 [extracellular] + pmet_HMR_1379 [cytosol] => S-(9-deoxy-delta9,12-PGD2)-glutathione [cytosol]. (No2), encoded by GSTP1.
- 2.0276e-07 prot_Q99735 [extracellular] + pmet_HMR_1379 [cytosol] => S-(9-deoxy-delta9,12-PGD2)-glutathione [cytosol]. (No3), encoded by MGST2.
- 2.0276e-07 prot_O43708 [extracellular] + pmet_HMR_1379 [cytosol] => S-(9-deoxy-delta9,12-PGD2)-glutathione [cytosol]. (No4), encoded by GSTZ1.
- 2.0276e-07 prot_P0CG30 [extracellular] + pmet_HMR_1379 [cytosol] => S-(9-deoxy-delta9,12-PGD2)-glutathione [cytosol]. (No5), encoded by GSTT2B.
- 2.0276e-07 prot_P09488 [extracellular] + pmet_HMR_1379 [cytosol] => S-(9-deoxy-delta9,12-PGD2)-glutathione [cytosol]. (No6), encoded by GSTM1.
- 2.0276e-07 prot_P21266 [extracellular] + pmet_HMR_1379 [cytosol] => S-(9-deoxy-delta9,12-PGD2)-glutathione [cytosol]. (No7), encoded by GSTM3.
- 2.0276e-07 prot_O14880 [extracellular] + pmet_HMR_1379 [cytosol] => S-(9-deoxy-delta9,12-PGD2)-glutathione [cytosol]. (No8), encoded by MGST3.
- 3.7037e-06 prot_O14684 [extracellular] + pmet_HMR_1379 [cytosol] => S-(9-deoxy-delta9,12-PGD2)-glutathione [cytosol]. (No9), encoded by PTGES.
- 2.0276e-07 prot_P78417 [extracellular] + pmet_HMR_1379 [cytosol] => S-(9-deoxy-delta9,12-PGD2)-glutathione [cytosol]. (No10), encoded by GSTO1.
- 2.0276e-07 prot_Q03013 [extracellular] + pmet_HMR_1379 [cytosol] => S-(9-deoxy-delta9,12-PGD2)-glutathione [cytosol]. (No11), encoded by GSTM4.
- 2.0276e-07 prot_O15217 [extracellular] + pmet_HMR_1379 [cytosol] => S-(9-deoxy-delta9,12-PGD2)-glutathione [cytosol]. (No12), encoded by GSTA4.
- 2.0276e-07 prot_Q9Y2Q3 [extracellular] + pmet_HMR_1379 [cytosol] => S-(9-deoxy-delta9,12-PGD2)-glutathione [cytosol]. (No13), encoded by GSTK1.
- 2.0276e-07 prot_P28161 [extracellular] + pmet_HMR_1379 [cytosol] => S-(9-deoxy-delta9,12-PGD2)-glutathione [cytosol]. (No14), encoded by GSTM2.
- H2O + prostaglandin A2 => pmet_HMR_1321 in the cytosol. (arm), encoded by RPP14 or SCARF2.
- pmet_HMR_1321 [cytosol] + 0.00021368 prot_O95059 [extracellular] => prostaglandin E2 [cytosol]. (No1), encoded by RPP14.
- prostaglandin E2 => pmet_HMR_1321_REV in the cytosol. (reversible) (arm), encoded by RPP14 or SCARF2.
- 0.00021368 prot_O95059 [extracellular] + pmet_HMR_1321_REV [cytosol] => H2O [cytosol] + prostaglandin A2 [cytosol]. (reversible) (No1), encoded by RPP14.
- 0.00021368 prot_Q96GP6 [extracellular] + pmet_HMR_1321_REV [cytosol] => H2O [cytosol] + prostaglandin A2 [cytosol]. (reversible) (No2), encoded by SCARF2.
- pmet_HMR_1321 [cytosol] + 0.00021368 prot_Q96GP6 [extracellular] => prostaglandin E2 [cytosol]. (No2), encoded by SCARF2.
- 2.8935e-08 prot_P09211 [extracellular] + pmet_HMR_1370_REV [cytosol] => GSH [cytosol] + prostaglandin A2 [cytosol]. (reversible) (No2), encoded by GSTP1.
- 2.8935e-08 prot_Q99735 [extracellular] + pmet_HMR_1370_REV [cytosol] => GSH [cytosol] + prostaglandin A2 [cytosol]. (reversible) (No3), encoded by MGST2.
- 2.8935e-08 prot_O43708 [extracellular] + pmet_HMR_1370_REV [cytosol] => GSH [cytosol] + prostaglandin A2 [cytosol]. (reversible) (No4), encoded by GSTZ1.
- 2.8935e-08 prot_P0CG30 [extracellular] + pmet_HMR_1370_REV [cytosol] => GSH [cytosol] + prostaglandin A2 [cytosol]. (reversible) (No5), encoded by GSTT2B.
- 2.8935e-08 prot_P09488 [extracellular] + pmet_HMR_1370_REV [cytosol] => GSH [cytosol] + prostaglandin A2 [cytosol]. (reversible) (No6), encoded by GSTM1.
- 2.8935e-08 prot_P21266 [extracellular] + pmet_HMR_1370_REV [cytosol] => GSH [cytosol] + prostaglandin A2 [cytosol]. (reversible) (No7), encoded by GSTM3.
- 2.8935e-08 prot_O14880 [extracellular] + pmet_HMR_1370_REV [cytosol] => GSH [cytosol] + prostaglandin A2 [cytosol]. (reversible) (No8), encoded by MGST3.
- 3.7037e-06 prot_O14684 [extracellular] + pmet_HMR_1370_REV [cytosol] => GSH [cytosol] + prostaglandin A2 [cytosol]. (reversible) (No9), encoded by PTGES.
- 2.8935e-08 prot_P78417 [extracellular] + pmet_HMR_1370_REV [cytosol] => GSH [cytosol] + prostaglandin A2 [cytosol]. (reversible) (No10), encoded by GSTO1.
- 2.8935e-08 prot_Q03013 [extracellular] + pmet_HMR_1370_REV [cytosol] => GSH [cytosol] + prostaglandin A2 [cytosol]. (reversible) (No11), encoded by GSTM4.
- 2.8935e-08 prot_O15217 [extracellular] + pmet_HMR_1370_REV [cytosol] => GSH [cytosol] + prostaglandin A2 [cytosol]. (reversible) (No12), encoded by GSTA4.
- 2.8935e-08 prot_Q9Y2Q3 [extracellular] + pmet_HMR_1370_REV [cytosol] => GSH [cytosol] + prostaglandin A2 [cytosol]. (reversible) (No13), encoded by GSTK1.
- 2.8935e-08 prot_P28161 [extracellular] + pmet_HMR_1370_REV [cytosol] => GSH [cytosol] + prostaglandin A2 [cytosol]. (reversible) (No14), encoded by GSTM2.
- 2.0276e-07 prot_P09211 [extracellular] + pmet_HMR_1370 [cytosol] => S-(PGA2)-glutathione [cytosol]. (No2), encoded by GSTP1.
- 2.0276e-07 prot_Q99735 [extracellular] + pmet_HMR_1370 [cytosol] => S-(PGA2)-glutathione [cytosol]. (No3), encoded by MGST2.
- 2.0276e-07 prot_O43708 [extracellular] + pmet_HMR_1370 [cytosol] => S-(PGA2)-glutathione [cytosol]. (No4), encoded by GSTZ1.
- 2.0276e-07 prot_P0CG30 [extracellular] + pmet_HMR_1370 [cytosol] => S-(PGA2)-glutathione [cytosol]. (No5), encoded by GSTT2B.
- 2.0276e-07 prot_P09488 [extracellular] + pmet_HMR_1370 [cytosol] => S-(PGA2)-glutathione [cytosol]. (No6), encoded by GSTM1.
- 2.0276e-07 prot_P21266 [extracellular] + pmet_HMR_1370 [cytosol] => S-(PGA2)-glutathione [cytosol]. (No7), encoded by GSTM3.
- 2.0276e-07 prot_O14880 [extracellular] + pmet_HMR_1370 [cytosol] => S-(PGA2)-glutathione [cytosol]. (No8), encoded by MGST3.
- 3.7037e-06 prot_O14684 [extracellular] + pmet_HMR_1370 [cytosol] => S-(PGA2)-glutathione [cytosol]. (No9), encoded by PTGES.
- 2.0276e-07 prot_P78417 [extracellular] + pmet_HMR_1370 [cytosol] => S-(PGA2)-glutathione [cytosol]. (No10), encoded by GSTO1.
- 2.0276e-07 prot_Q03013 [extracellular] + pmet_HMR_1370 [cytosol] => S-(PGA2)-glutathione [cytosol]. (No11), encoded by GSTM4.
- 2.0276e-07 prot_O15217 [extracellular] + pmet_HMR_1370 [cytosol] => S-(PGA2)-glutathione [cytosol]. (No12), encoded by GSTA4.
- 2.0276e-07 prot_Q9Y2Q3 [extracellular] + pmet_HMR_1370 [cytosol] => S-(PGA2)-glutathione [cytosol]. (No13), encoded by GSTK1.
- 2.0276e-07 prot_P28161 [extracellular] + pmet_HMR_1370 [cytosol] => S-(PGA2)-glutathione [cytosol]. (No14), encoded by GSTM2.
- 2.8935e-08 prot_P09211 [extracellular] + pmet_HMR_1367_REV [cytosol] => GSH [cytosol] + prostaglandin J2 [cytosol]. (reversible) (No2), encoded by GSTP1.
- 2.8935e-08 prot_Q99735 [extracellular] + pmet_HMR_1367_REV [cytosol] => GSH [cytosol] + prostaglandin J2 [cytosol]. (reversible) (No3), encoded by MGST2.
- 2.8935e-08 prot_O43708 [extracellular] + pmet_HMR_1367_REV [cytosol] => GSH [cytosol] + prostaglandin J2 [cytosol]. (reversible) (No4), encoded by GSTZ1.
- 2.8935e-08 prot_P0CG30 [extracellular] + pmet_HMR_1367_REV [cytosol] => GSH [cytosol] + prostaglandin J2 [cytosol]. (reversible) (No5), encoded by GSTT2B.
- 2.8935e-08 prot_P09488 [extracellular] + pmet_HMR_1367_REV [cytosol] => GSH [cytosol] + prostaglandin J2 [cytosol]. (reversible) (No6), encoded by GSTM1.
- 2.8935e-08 prot_P21266 [extracellular] + pmet_HMR_1367_REV [cytosol] => GSH [cytosol] + prostaglandin J2 [cytosol]. (reversible) (No7), encoded by GSTM3.
- 2.8935e-08 prot_O14880 [extracellular] + pmet_HMR_1367_REV [cytosol] => GSH [cytosol] + prostaglandin J2 [cytosol]. (reversible) (No8), encoded by MGST3.
- 3.7037e-06 prot_O14684 [extracellular] + pmet_HMR_1367_REV [cytosol] => GSH [cytosol] + prostaglandin J2 [cytosol]. (reversible) (No9), encoded by PTGES.
- 2.8935e-08 prot_P78417 [extracellular] + pmet_HMR_1367_REV [cytosol] => GSH [cytosol] + prostaglandin J2 [cytosol]. (reversible) (No10), encoded by GSTO1.
- 2.8935e-08 prot_Q03013 [extracellular] + pmet_HMR_1367_REV [cytosol] => GSH [cytosol] + prostaglandin J2 [cytosol]. (reversible) (No11), encoded by GSTM4.
- 2.8935e-08 prot_O15217 [extracellular] + pmet_HMR_1367_REV [cytosol] => GSH [cytosol] + prostaglandin J2 [cytosol]. (reversible) (No12), encoded by GSTA4.
- 3.858e-09 prot_P42330 [extracellular] + pmet_HMR_1367_REV [cytosol] => GSH [cytosol] + prostaglandin J2 [cytosol]. (reversible) (No13), encoded by AKR1C3.
- 2.8935e-08 prot_Q9Y2Q3 [extracellular] + pmet_HMR_1367_REV [cytosol] => GSH [cytosol] + prostaglandin J2 [cytosol]. (reversible) (No14), encoded by GSTK1.
- 2.8935e-08 prot_P28161 [extracellular] + pmet_HMR_1367_REV [cytosol] => GSH [cytosol] + prostaglandin J2 [cytosol]. (reversible) (No15), encoded by GSTM2.
- 2.0276e-07 prot_P09211 [extracellular] + pmet_HMR_1367 [cytosol] => S-(PGJ2)-glutathione [cytosol]. (No2), encoded by GSTP1.
- 2.0276e-07 prot_Q99735 [extracellular] + pmet_HMR_1367 [cytosol] => S-(PGJ2)-glutathione [cytosol]. (No3), encoded by MGST2.
- 2.0276e-07 prot_O43708 [extracellular] + pmet_HMR_1367 [cytosol] => S-(PGJ2)-glutathione [cytosol]. (No4), encoded by GSTZ1.
- 2.0276e-07 prot_P0CG30 [extracellular] + pmet_HMR_1367 [cytosol] => S-(PGJ2)-glutathione [cytosol]. (No5), encoded by GSTT2B.
- 2.0276e-07 prot_P09488 [extracellular] + pmet_HMR_1367 [cytosol] => S-(PGJ2)-glutathione [cytosol]. (No6), encoded by GSTM1.
- 2.0276e-07 prot_P21266 [extracellular] + pmet_HMR_1367 [cytosol] => S-(PGJ2)-glutathione [cytosol]. (No7), encoded by GSTM3.
- 2.0276e-07 prot_O14880 [extracellular] + pmet_HMR_1367 [cytosol] => S-(PGJ2)-glutathione [cytosol]. (No8), encoded by MGST3.
- 3.7037e-06 prot_O14684 [extracellular] + pmet_HMR_1367 [cytosol] => S-(PGJ2)-glutathione [cytosol]. (No9), encoded by PTGES.
- 2.0276e-07 prot_P78417 [extracellular] + pmet_HMR_1367 [cytosol] => S-(PGJ2)-glutathione [cytosol]. (No10), encoded by GSTO1.
- 2.0276e-07 prot_Q03013 [extracellular] + pmet_HMR_1367 [cytosol] => S-(PGJ2)-glutathione [cytosol]. (No11), encoded by GSTM4.
- 2.0276e-07 prot_O15217 [extracellular] + pmet_HMR_1367 [cytosol] => S-(PGJ2)-glutathione [cytosol]. (No12), encoded by GSTA4.
- 0.00019841 prot_P42330 [extracellular] + pmet_HMR_1367 [cytosol] => S-(PGJ2)-glutathione [cytosol]. (No13), encoded by AKR1C3.
- 2.0276e-07 prot_Q9Y2Q3 [extracellular] + pmet_HMR_1367 [cytosol] => S-(PGJ2)-glutathione [cytosol]. (No14), encoded by GSTK1.
- 2.0276e-07 prot_P28161 [extracellular] + pmet_HMR_1367 [cytosol] => S-(PGJ2)-glutathione [cytosol]. (No15), encoded by GSTM2.
- H+ [cytosol] + NADPH [cytosol] + prostaglandin D2 [cytosol] + 0.0036075 prot_P42330 [extracellular] => NADP+ [cytosol] + prostaglandin F2alpha [cytosol]. (No1), encoded by AKR1C3.
- NAD+ [cytosol] + prostaglandin F2alpha [cytosol] + 1.5288e-07 prot_P42330 [extracellular] => H+ [cytosol] + NADH [cytosol] + prostaglandin H2 [cytosol]. (No1), encoded by AKR1C3.
- prostaglandin H2 => pmet_HMR_1312 in the cytosol. (arm), encoded by PTGES3 or PTGES2 or PTGES.
- 5.5556e-06 prot_Q15185 [extracellular] + pmet_HMR_1312 [cytosol] => prostaglandin E2 [cytosol]. (No1), encoded by PTGES3.
- 5.5556e-06 prot_Q9H7Z7 [extracellular] + pmet_HMR_1312 [cytosol] => prostaglandin E2 [cytosol]. (No2), encoded by PTGES2.
- 5.5556e-06 prot_O14684 [extracellular] + pmet_HMR_1312 [cytosol] => prostaglandin E2 [cytosol]. (No3), encoded by PTGES.
- prostaglandin H2 [cytosol] + 1.025e-05 prot_P24557 [extracellular] => 12(S)-HHT [cytosol] + malonic-dialdehyde [cytosol]. (reversible) (No1), encoded by TBXAS1.
- 12(S)-HHT [cytosol] + malonic-dialdehyde [cytosol] + 4.6764e-06 prot_P24557 [extracellular] => prostaglandin H2 [cytosol]. (No1), encoded by TBXAS1.
- NADP+ [cytosol] + prostaglandin F2alpha [cytosol] + 1.1067e-06 prot_P42330 [extracellular] => H+ [cytosol] + NADPH [cytosol] + prostaglandin H2 [cytosol]. (No1), encoded by AKR1C3.
- NADP+ + prostaglandin F2alpha => pmet_HMR_1327 in the cytosol. (arm), encoded by DHRS4 or CBR1 or CBR3 or AKR1C3.
- 1.1431e-06 prot_Q9BTZ2 [extracellular] + pmet_HMR_1327 [cytosol] => H+ [cytosol] + NADPH [cytosol] + prostaglandin E2 [cytosol]. (No1), encoded by DHRS4.
- 1.1431e-06 prot_P16152 [extracellular] + pmet_HMR_1327 [cytosol] => H+ [cytosol] + NADPH [cytosol] + prostaglandin E2 [cytosol]. (No2), encoded by CBR1.
- 1.1431e-06 prot_O75828 [extracellular] + pmet_HMR_1327 [cytosol] => H+ [cytosol] + NADPH [cytosol] + prostaglandin E2 [cytosol]. (No3), encoded by CBR3.
- 1.1067e-06 prot_P42330 [extracellular] + pmet_HMR_1327 [cytosol] => H+ [cytosol] + NADPH [cytosol] + prostaglandin E2 [cytosol]. (No4), encoded by AKR1C3.
- NADP+ [cytosol] + prostaglandin F2alpha [cytosol] + 1.1067e-06 prot_P42330 [extracellular] => H+ [cytosol] + NADPH [cytosol] + prostaglandin D2 [cytosol]. (reversible) (No1), encoded by AKR1C3.
- arachidonate [cytosol] + ethanolamine [cytosol] + 3.0864e-05 prot_O00519 [extracellular] => anandamide [cytosol] + H2O [cytosol]. (No1), encoded by FAAH.
- 2-arachidonoylglycerol [cytosol] + H2O [cytosol] + 3.0864e-05 prot_O00519 [extracellular] => arachidonate [cytosol] + glycerol [cytosol] + H+ [cytosol]. (No1), encoded by FAAH.
- arachidonate [cytosol] + glycerol [cytosol] + H+ [cytosol] + 3.0864e-05 prot_O00519 [extracellular] => 2-arachidonoylglycerol [cytosol] + H2O [cytosol]. (reversible) (No1), encoded by FAAH.
- 2-arachidonoylglycerol + O2 => pmet_HMR_1350 in the cytosol. (arm), encoded by PTGS2 or PTGS1.
- 5.2659e-08 prot_P35354 [extracellular] + pmet_HMR_1350 [cytosol] => 12-hydroperoxyeicosatetraenoate-glyceryl-ester [cytosol]. (No1), encoded by PTGS2.
- 5.2659e-08 prot_P23219 [extracellular] + pmet_HMR_1350 [cytosol] => 12-hydroperoxyeicosatetraenoate-glyceryl-ester [cytosol]. (No2), encoded by PTGS1.

Genes: PTGS2, PTGS1, PTGES3, PTGES2, PTGES, TBXAS1, RPP14, SCARF2, AKR1C3, DHRS4, CBR1, CBR3, FAAH, MGST1, GSTP1, MGST2, GSTT2, GSTZ1, GSTT2B, GSTM1, GSTM3, MGST3, GSTO1, GSTM4, GSTA4, GSTK1, GSTM2

Subsystem: Prostaglandin biosynthesis